Cardiolipin Biosynthesis CL(11:0/15:0/i-15:0/i-17:0) (PW186225)

Organism: Homo sapiens
Category: Metabolic

Description
Cardiolipin (CL) is an important component of the inner mitochondrial membrane where it constitutes about 20% of the total lipid composition. It is essential for the optimal function of numerous enzymes that are involved in mitochondrial energy metabolism (Wikipedia). Cardiolipin biosynthesis occurs mainly in the mitochondria, but there also exists an alternative synthesis route for CDP-diacylglycerol that takes place in the endoplasmic reticulum. This second route may supplement this pathway. All membrane-localized enzymes are coloured dark green in the image. First, dihydroxyacetone phosphate (or glycerone phosphate) from glycolysis is used by the cytosolic enzyme glycerol-3-phosphate dehydrogenase [NAD(+)] to synthesize sn-glycerol 3-phosphate. Second, the mitochondrial outer membrane enzyme glycerol-3-phosphate acyltransferase esterifies an acyl-group to the sn-1 position of sn-glycerol 3-phosphate to form 1-acyl-sn-glycerol 3-phosphate (lysophosphatidic acid or LPA). Third, the enzyme 1-acyl-sn-glycerol-3-phosphate acyltransferase converts LPA into phosphatidic acid (PA or 1,2-diacyl-sn-glycerol 3-phosphate) by esterifying an acyl-group to the sn-2 position of the glycerol backbone. PA is then transferred to the inner mitochondrial membrane to continue cardiolipin synthesis. Fourth, magnesium-dependent phosphatidate cytidylyltransferase catalyzes the conversion of PA into CDP-diacylglycerol. Fifth, CDP-diacylglycerol--glycerol-3-phosphate 3-phosphatidyltransferase synthesizes phosphatidylglycerophosphate (PGP). Sixth, phosphatidylglycerophosphatase and protein-tyrosine phosphatase dephosphorylates PGP to form phosphatidylglycerol (PG). Last, cardiolipin synthase catalyzes the synthesis of cardiolipin by transferring a phosphatidyl group from a second CDP-diacylglycerol to PG. It requires a divalent metal cation cofactor.

Reactions among these elements
1. Dihydroxyacetone phosphate + NADH => Glycerol 3-phosphate + NAD; catalysed by Glycerol-3-phosphate dehydrogenase [NAD(+)], cytoplasmic (GPD1)

Proteins
Glycerol-3-phosphate dehydrogenase [NAD(+)], cytoplasmic (GPD1, P21695); 1-Acyl-sn-glycerol-3-phosphate acyltransferase epsilon (AGPAT5, Q9NUQ2); Phosphatidate cytidylyltransferase 2 (CDS2, O95674); CDP-diacylglycerol--glycerol-3-phosphate 3-phosphatidyltransferase, mitochondrial (PGS1, Q32NB8); Phosphatidylglycerophosphatase and protein-tyrosine phosphatase 1 (PTPMT1, Q8WUK0); Cardiolipin synthase (CRLS1, Q9UJA2); Glycerol-3-phosphate acyltransferase

Genes in the diagram
GPAM

Metabolites
CDP-DG(i-15:0/i-17:0); Coenzyme A; Cytidine monophosphate; Cytidine triphosphate; Dihydroxyacetone phosphate; Glycerol 3-phosphate; Hydrogen Ion; NAD; NADH; Pentadecanoyl-CoA; PG(16:0/16:0); Phosphate; Pyrophosphate; Undecanoyl-CoA; Water

References
PMID 16678169, PMID 21173190, PMID 22409430, PMID 18238778, PMID 16460752